EMBL GEMs Actinomyces oris T14V: Reactions with no subsystem
Organism: Actinomyces oris T14V
12 reactions and 7 genes.

1. NAD(P)H-flavin oxidoreductase (FLDO), EC 1.5.1.39
   Reduced FMN + NADP+ → FMN + H+ + NADPH  (cytosol)
   Genes: WP_060957551.1

2. Hydroxymethylglutaryl CoA synthase (ir) (HMGCOASi), EC 2.3.3.10
   Acetoacetyl-CoA + Acetyl-CoA + H2O → CoA + H+ + Hydroxymethylglutaryl CoA  (cytosol)

3. Hydroxymethylglutaryl CoA reductase (ir) (HMGCOARi), EC 1.1.1.34
   2 H+ + 2 NADPH + Hydroxymethylglutaryl CoA → CoA + 2 NADP+ + R Mevalonate  (cytosol)

4. Acetohydroxy acid isomeroreductase (KARA1i), EC 1.1.1.86
   (S)-2-Acetolactate + H+ + NADPH → (R)-2,3-Dihydroxy-3-methylbutanoate + NADP+  (cytosol)
   Genes: WP_004565332.1

5. Nicotinate phosphoribosyltransferase (NCTPPRT)
   Nicotinate D-ribonucleotide + Diphosphate ⇌ H+ + Nicotinate + 5-Phospho-alpha-D-ribose 1-diphosphate  (cytosol)
   Genes: WP_060958091.1

6. Phosphoglycerate kinase (PGK_1)
   3-Phospho-D-glyceroyl phosphate + ADP ⇌ 3-Phospho-D-glycerate + ATP  (cytosol)
   Genes: WP_060957941.1

7. Phosphoglycerate mutase (PGM_1), EC 5.4.2.12
   3-Phospho-D-glycerate ⇌ D-Glycerate 2-phosphate  (cytosol)
   Genes: WP_010614980.1

8. PPGKr, EC 3.1.3.9
   D-Glucose 6-phosphate + H2O → D-Glucose + Phosphate  (cytosol)
   Genes: WP_060957247.1

9. SCYSSL (SCYSSL_1)
   2 Reduced glutathione + S-Sulfo-L-cysteine ⇌ L-Cysteine + Oxidized glutathione + H+ + Sulfite  (cytosol)

10. O succinylhomoserine lyase  L cysteine (SHSL1_1)
   L-Cysteine + O-Succinyl-L-homoserine → H+ + Succinate + L Cystathionine  (cytosol)
   Genes: WP_060957015.1

11. Cystathionine g lyase (CYSTGL_1)
   H2O + L Cystathionine → 2-Oxobutanoate + L-Cysteine + Ammonium  (cytosol)

12. Biomass reaction (Growth)
   0.000215957 10-Formyltetrahydrofolate + 0.497466 L-Alanine + 0.000215957 S-Adenosyl-L-methionine + 0.286451 L-Arginine + 0.233442 L-Asparagine + 0.233442 L-Aspartate + 52.4155 ATP + 0.00504062 Calcium + 0.00504062 Chloride + 0.000557809 CoA + 9.68419e-05 Co2+ + 0.129292 CTP + 0.000686609 Cu2+ + 0.0886878 L-Cysteine + 0.0253397 DATP + 0.0261638 DCTP + 0.0261638 DGTP + 0.0253397 DTTP + 0.000215957 FAD + 0.00650293 Fe2+ + 0.00756142 Fe3+ + 0.254849 L-Glutamine + 0.254849 L-Glutamate + 0.59329 Glycine + 0.208303 GTP + 47.0666 H2O + 0.0917461 L-Histidine + 0.281354 L-Isoleucine + 0.189029 Potassium + 0.436303 L-Leucine + 0.332324 L-Lysine + 0.148832 L-Methionine + 0.00840103 Magnesium + 0.000215957 5,10-Methylenetetrahydrofolate + 0.000669178 Mn2+ + 9.68419e-05 Menaquinol 8 + 0.00177318 NAD+ + 0.000432883 NADP+ + 0.179414 L-Phenylalanine + 0.214074 L-Proline + 0.000215957 Pyridoxal 5'-phosphate + 0.000215957 Riboflavin + 0.208977 L-Serine + 0.004201 Sulfate + 0.000215957 5,6,7,8-Tetrahydrofolate + 0.000215957 Thiamine diphosphate + 0.245675 L-Threonine + 0.0550478 L-Tryptophan + 0.133541 L-Tyrosine + 0.0968419 Undecaprenyl-diphospho-N-acetylmuramoyl-(N-acetylglucosamine)-L-ala-D-glu-meso-2,6-diaminopimeloyl-D-ala-D-ala + 0.139553 UTP + 0.409798 L-Valine + 0.000330231 Zinc → 52.2462 ADP + 52.2462 H+ + 52.242 Phosphate + 0.749462 Diphosphate  (cytosol)

Genes: WP_060957551.1, WP_004565332.1, WP_060958091.1, WP_060957941.1, WP_010614980.1, WP_060957247.1, WP_060957015.1